Genome-scale model of Yarrowia lipolytica W29 (yhong075-sketch/iyali26_gem): Methane metabolism
Organism: Yarrowia lipolytica
3 reactions and 13 genes.

- NAD+ + Formaldehyde + S-(PGA1)-glutathione <=> Ps hs 18 1 18 1 + NADH + S-Formylglutathione in the cytoplasm. formaldehyde dehydrogenase, encoded by COBRAProtein335.
- H2O + S-Formylglutathione <=> Ps hs 18 1 18 1 + Formate + S-(PGA1)-glutathione in the cytoplasm. S-formylglutathione hydralase (EC 3.1.2.12), encoded by COBRAProtein614.
- Formate + NAD+ => Carbon monoxide + NADH in the cytoplasm. formate dehydrogenase (EC 1.2.1.2), encoded by COBRAProtein338 or COBRAProtein336 or COBRAProtein337 or COBRAProtein339 or COBRAProtein340 or COBRAProtein341 or COBRAProtein342 or COBRAProtein343 or COBRAProtein344 or COBRAProtein345 or COBRAProtein346.

Genes: COBRAProtein335, COBRAProtein338, COBRAProtein336, COBRAProtein337, COBRAProtein339, COBRAProtein340, COBRAProtein341, COBRAProtein342, COBRAProtein343, COBRAProtein344, COBRAProtein345, COBRAProtein346, COBRAProtein614